Glycerolipid metabolism in [Brachyspira] sp. CAG:484 (metagenomic species pangenome msp_0328)
Subsystem of Gut microbiome atlas model msp_0328, a genome-scale metabolic model of [Brachyspira] sp. CAG:484 (metagenomic species pangenome msp_0328). It holds 10 reactions.
The model file names no subsystems; reactions are grouped by the subsystem or pathway that their identifiers have in BiGG, VMH, KEGG or MetaCyc, so a group may be only a fragment of its pathway.

1. Glycerol:NAD+ oxidoreductase, EC 1.1.1.6
   NADH + H+ + Glycerone => NAD + Glycerol  (cytosol)

2. Glycerol:NAD+ oxidoreductase, EC 1.1.1.1, 1.1.1.2, 1.1.1.21, 1.1.1.72
   NADH + H+ + D-Glyceraldehyde => NAD + Glycerol  (cytosol)

3. Glycerol:NADP+ oxidoreductase, EC 1.1.1.1, 1.1.1.2, 1.1.1.21, 1.1.1.72
   NADPH + H+ + D-Glyceraldehyde => NADP + Glycerol  (cytosol)

4. D-Glyceraldehyde:NAD+ oxidoreductase, EC 1.2.1.3
   H2O + NAD + D-Glyceraldehyde => NADH + 2 H+ + Glycerate  (cytosol)

5. propane-1,3-diol:NAD+ 1-oxidoreductase, EC 1.1.1.202
   NADH + H+ + 3-Hydroxypropanal => NAD + 1,3-Propanediol  (cytosol)

6. acyl-CoA:sn-glycerol-3-phosphate 1-O-acyltransferase, EC 2.3.1.15
   Glycerol-3-phosphate + Acyl-CoA => CoA + 1-Acyl-sn-glycerol 3-phosphate  (cytosol)

7. 1-acylglycerol-3-phosphate O-acyltransferase, EC 2.3.1.51
   1-Acyl-sn-glycerol 3-phosphate + Acyl-CoA => CoA + 1,2-diacyl-sn-glycerol 3-phosphate  (cytosol)

8. ATP:1,2-diacylglycerol 3-phosphotransferase, EC 2.7.1.107
   ATP + 1,2-Diacyl-sn-glycerol => ADP + 1,2-diacyl-sn-glycerol 3-phosphate  (cytosol)

9. UDPglucose:1,2-diacylglycerol 3-D-glucosyltransferase, EC 2.4.1.157
   UDP-glucose + 1,2-Diacyl-sn-glycerol <=> UDP + Glcbeta1->3acyl2Gro  (cytosol)

10. UDP-sulfoquinovose:diacylglycerol alpha-D-sulfoquinovosyltransferase, EC 2.4.1.-
   UDP-6-sulfoquinovose + 1,2-Diacyl-sn-glycerol <=> UDP + SQDG  (cytosol)